Pathway: Carbon metabolism - Arcticibacterium luteifluviistationis
KEGG pathway als01200
Organism: Arcticibacterium luteifluviistationis (Prokaryotes > Bacteria > Bacteroidota > Arcticibacterium)
Derived from the reference map by orthology, which does not show that the pathway is active here.
Class: Pathway map

Carbon metabolism is the most basic aspect of life. This map presents an overall view of central carbon metabolism, where the number of carbons is shown for each compound denoted by a circle, excluding a cofactor (CoA, CoM, THF, or THMPT) that is replaced by an asterisk. The map contains carbon utilization pathways of glycolysis (map00010), pentose phosphate pathway (map00030), and citrate cycle (map00020), and six known carbon fixation pathways (map00710 and map00720) as well as some pathways of methane metabolism (map00680). The six carbon fixation pathways are: (1) reductive pentose phosphate cycle (Calvin cycle) in plants and cyanobacteria that perform oxygenic photosynthesis, (2) reductive citrate cycle in photosynthetic green sulfur bacteria and some chemolithoautotrophs, (3) 3-hydroxypropionate bi-cycle in photosynthetic green nonsulfur bacteria, two variants of 4-hydroxybutyrate pathways in Crenarchaeota called (4) hydroxypropionate-hydroxybutyrate cycle and (5) dicarboxylate-hydroxybutyrate cycle, and (6) reductive acetyl-CoA pathway in methanogenic bacteria.

Glycolysis (Embden-Meyerhof pathway), glucose => pyruvate (module M00001, complete in this genome)
Step 1: alpha-D-Glucose => alpha-D-Glucose 6-phosphate. ATP + alpha-D-Glucose <=> ADP + alpha-D-Glucose 6-phosphate (R01786, EC 2.7.1.2). Catalysed by glucokinase: DJ013_10155, DJ013_10215, DJ013_17005. Alternatively: Polyphosphate + alpha-D-Glucose <=> Polyphosphate + alpha-D-Glucose 6-phosphate (R02189, EC 2.7.1.63). Catalysed by polyphosphate glucokinase: DJ013_10995.
Step 2: alpha-D-Glucose 6-phosphate <=> D-Fructose 6-phosphate (R13199, EC 5.3.1.9). Catalysed by glucose-6-phosphate isomerase: DJ013_03045.
Step 3: D-Fructose 6-phosphate => D-Fructose 1,6-bisphosphate. ATP + D-Fructose 6-phosphate <=> ADP + D-Fructose 1,6-bisphosphate (R00756, EC 2.7.1.11). Catalysed by 6-phosphofructokinase 1: pfkA (DJ013_06905).
Step 4: D-Fructose 1,6-bisphosphate <=> Glycerone phosphate + D-Glyceraldehyde 3-phosphate (R01068, EC 4.1.2.13). Catalysed by fructose-bisphosphate aldolase, class II: DJ013_06395.
Step 5: Glycerone phosphate <=> D-Glyceraldehyde 3-phosphate. D-Glyceraldehyde 3-phosphate <=> Glycerone phosphate (R01015, EC 5.3.1.1). Catalysed by triosephosphate isomerase (TIM): DJ013_15620.
Step 6: D-Glyceraldehyde 3-phosphate <=> 3-Phospho-D-glyceroyl phosphate. D-Glyceraldehyde 3-phosphate + Orthophosphate + NAD+ <=> 3-Phospho-D-glyceroyl phosphate + NADH + H+ (R01061, EC 1.2.1.12). Catalysed by glyceraldehyde 3-phosphate dehydrogenase (phosphorylating): gap (DJ013_01175).
Step 7: 3-Phospho-D-glyceroyl phosphate <=> 3-Phospho-D-glycerate. ATP + 3-Phospho-D-glycerate <=> ADP + 3-Phospho-D-glyceroyl phosphate (R01512, EC 2.7.2.3). Catalysed by phosphoglycerate kinase: pgk (DJ013_13240).
Step 8: 3-Phospho-D-glycerate <=> 2-Phospho-D-glycerate. 2-Phospho-D-glycerate <=> 3-Phospho-D-glycerate (R01518, EC 5.4.2.12). Catalysed by 2,3-bisphosphoglycerate-independent phosphoglycerate mutase: DJ013_03900.
Step 9: 2-Phospho-D-glycerate <=> Phosphoenolpyruvate. 2-Phospho-D-glycerate <=> Phosphoenolpyruvate + H2O (R00658, EC 4.2.1.11). Catalysed by enolase 1/2/3: DJ013_11015.
Step 10: Phosphoenolpyruvate => Pyruvate. ATP + Pyruvate <=> ADP + Phosphoenolpyruvate (R00200, EC 2.7.1.40). Catalysed by pyruvate kinase: pyk (DJ013_15435).

Citrate cycle, second carbon oxidation, 2-oxoglutarate => oxaloacetate (module M00011, complete in this genome)
Step 1: 2-Oxoglutarate + Enzyme N6-(lipoyl)lysine => [Dihydrolipoyllysine-residue succinyltransferase] S-succinyldihydrolipoyllysine. 2-Oxoglutarate + Thiamin diphosphate <=> 3-Carboxy-1-hydroxypropyl-ThPP + CO2 (R00621, EC 1.2.4.2). Catalysed by 2-oxoglutarate dehydrogenase E1 component: DJ013_08170. Then: 3-Carboxy-1-hydroxypropyl-ThPP + Enzyme N6-(lipoyl)lysine <=> [Dihydrolipoyllysine-residue succinyltransferase] S-succinyldihydrolipoyllysine + Thiamin diphosphate (R03316, EC 1.2.4.2). Catalysed by 2-oxoglutarate dehydrogenase E1 component: DJ013_08170. Alternatively: 2-Oxoglutarate + Enzyme N6-(lipoyl)lysine <=> [Dihydrolipoyllysine-residue succinyltransferase] S-succinyldihydrolipoyllysine + CO2 (R01700, EC 1.2.4.2). Catalysed by 2-oxoglutarate dehydrogenase E1 component: DJ013_08170.
Step 2: [Dihydrolipoyllysine-residue succinyltransferase] S-succinyldihydrolipoyllysine => Succinyl-CoA + Enzyme N6-(dihydrolipoyl)lysine. Succinyl-CoA + Enzyme N6-(dihydrolipoyl)lysine <=> CoA + [Dihydrolipoyllysine-residue succinyltransferase] S-succinyldihydrolipoyllysine (R02570, EC 2.3.1.61). Catalysed by 2-oxoglutarate dehydrogenase E2 component (dihydrolipoamide succinyltransferase): DJ013_03180, DJ013_08165.
Step 3: Enzyme N6-(dihydrolipoyl)lysine => Enzyme N6-(lipoyl)lysine. Enzyme N6-(dihydrolipoyl)lysine + NAD+ <=> Enzyme N6-(lipoyl)lysine + NADH + H+ (R07618, EC 1.8.1.4). Catalysed by dihydrolipoyl dehydrogenase: lpdA (DJ013_08160), lpdA (DJ013_16530).
Step 4: Succinyl-CoA <=> Succinate. ATP + Succinate + CoA <=> ADP + Orthophosphate + Succinyl-CoA (R00405, EC 6.2.1.5). Catalysed by succinyl-CoA synthetase alpha subunit: DJ013_12895; succinyl-CoA synthetase beta subunit: DJ013_09690.
Step 5: Succinate <=> Fumarate. Quinone + Succinate <=> Hydroquinone + Fumarate (R02164, EC 1.3.5.1). Catalysed by succinate dehydrogenase flavoprotein subunit: DJ013_15490; succinate dehydrogenase iron-sulfur subunit: DJ013_15495.
Step 6: Fumarate <=> (S)-Malate. (S)-Malate <=> Fumarate + H2O (R01082, EC 4.2.1.2). Catalysed by fumarate hydratase, class II: fumC (DJ013_09625).
Step 7: (S)-Malate => Oxaloacetate. (S)-Malate + NAD+ <=> Oxaloacetate + NADH + H+ (R00342, EC 1.1.1.37). Catalysed by malate dehydrogenase: mdh (DJ013_21845). Alternatively: (S)-Malate + Quinone <=> Oxaloacetate + Hydroquinone (R00361, EC 1.1.5.4). Catalysed by malate dehydrogenase (quinone): mqo (DJ013_19820).

Pentose phosphate pathway, non-oxidative phase, fructose-6P => ribose-5P (module M00007, complete in this genome)
Step 1: D-Fructose 6-phosphate + D-Glyceraldehyde 3-phosphate <=> D-Erythrose 4-phosphate + D-Xylulose 5-phosphate (R01067, EC 2.2.1.1). Catalysed by transketolase: DJ013_09725, DJ013_09730.
Step 2: D-Erythrose 4-phosphate + D-Fructose 6-phosphate <=> Sedoheptulose 7-phosphate + D-Glyceraldehyde 3-phosphate. Sedoheptulose 7-phosphate + D-Glyceraldehyde 3-phosphate <=> D-Erythrose 4-phosphate + D-Fructose 6-phosphate (R08575, EC 2.2.1.2). Catalysed by transaldolase: fsa (DJ013_03705), fsa (DJ013_05445).
Step 3: Sedoheptulose 7-phosphate + D-Glyceraldehyde 3-phosphate <=> D-Ribose 5-phosphate + D-Xylulose 5-phosphate (R01641, EC 2.2.1.1). Catalysed by transketolase: DJ013_09725, DJ013_09730.
Step 4: D-Xylulose 5-phosphate <=> D-Ribulose 5-phosphate. D-Ribulose 5-phosphate <=> D-Xylulose 5-phosphate (R01529, EC 5.1.3.1). Catalysed by ribulose-phosphate 3-epimerase: DJ013_08625.
Step 5: D-Ribulose 5-phosphate <=> D-Ribose 5-phosphate. D-Ribose 5-phosphate <=> D-Ribulose 5-phosphate (R01056, EC 5.3.1.6). Catalysed by ribose 5-phosphate isomerase B: rpiB (DJ013_13510).

Glycine cleavage system (module M00621, complete in this genome)
Step 1: Glycine + Lipoylprotein <=> [Protein]-S8-aminomethyldihydrolipoyllysine + CO2 (R03425, EC 1.4.4.2). Catalysed by glycine cleavage system P protein (glycine dehydrogenase): gcvP (DJ013_21305).
Step 2: [Protein]-S8-aminomethyldihydrolipoyllysine + Tetrahydrofolate <=> Dihydrolipoylprotein + 5,10-Methylenetetrahydrofolate + Ammonia (R04125, EC 2.1.2.10). Catalysed by glycine cleavage system T protein (aminomethyltransferase): gcvT (DJ013_17080).
Step 3: Dihydrolipoylprotein => Lipoylprotein. Dihydrolipoylprotein + NAD+ <=> Lipoylprotein + NADH + H+ (R03815, EC 1.8.1.4). Catalysed by dihydrolipoyl dehydrogenase: lpdA.
Step 4: From the substrate of step 2: Glycine + Tetrahydrofolate => Ammonia + 5,10-Methylenetetrahydrofolate. Glycine + Tetrahydrofolate + NAD+ <=> 5,10-Methylenetetrahydrofolate + Ammonia + CO2 + NADH + H+ (R01221, EC 1.4.1.27). Catalysed by glycine cleavage system P protein (glycine dehydrogenase): gcvP; dihydrolipoyl dehydrogenase: lpdA; glycine cleavage system T protein (aminomethyltransferase): gcvT; glycine cleavage system H protein: gcvH (DJ013_11035).

Citrate cycle, first carbon oxidation, oxaloacetate => 2-oxoglutarate (module M00010, complete in this genome)
Step 1: Oxaloacetate + Acetyl-CoA <=> Citrate. Citrate + CoA <=> Acetyl-CoA + H2O + Oxaloacetate (R00351, EC 2.3.3.1, 2.3.3.5). Catalysed by citrate synthase: gltA (DJ013_12370); 2-methylcitrate synthase: DJ013_17550.
Step 2: Citrate => Isocitrate. Citrate <=> cis-Aconitate + H2O (R01325, EC 4.2.1.3). Catalysed by aconitate hydratase: DJ013_12125. Then: Isocitrate <=> cis-Aconitate + H2O (R01900, EC 4.2.1.3). Catalysed by aconitate hydratase: DJ013_12125. Alternatively: Citrate <=> Isocitrate (R01324, EC 4.2.1.3). Catalysed by aconitate hydratase: DJ013_12125.
Step 3: Isocitrate => 2-Oxoglutarate. Isocitrate + NADP+ <=> Oxalosuccinate + NADPH + H+ (R01899, EC 1.1.1.42). Catalysed by isocitrate dehydrogenase: DJ013_16370. Then: Oxalosuccinate <=> 2-Oxoglutarate + CO2 (R00268, EC 1.1.1.42). Catalysed by isocitrate dehydrogenase: DJ013_16370. Alternatively: Isocitrate + NADP+ <=> 2-Oxoglutarate + CO2 + NADPH + H+ (R00267, EC 1.1.1.42). Catalysed by isocitrate dehydrogenase: DJ013_16370.

Phosphate acetyltransferase-acetate kinase pathway, acetyl-CoA => acetate (module M00579, complete in this genome)
Step 1: Acetyl-CoA <=> Acetyl phosphate. Acetyl-CoA + Orthophosphate <=> CoA + Acetyl phosphate (R00230, EC 2.3.1.8). Catalysed by phosphate acetyltransferase: DJ013_02685.
Step 2: Acetyl phosphate <=> Acetate. ATP + Acetate <=> ADP + Acetyl phosphate (R00315, EC 2.7.2.1). Catalysed by acetate kinase: DJ013_02690.

Reductive pentose phosphate cycle (Calvin cycle) (module M00165, partly present)
Step 1: CO2 + D-Ribulose 1,5-bisphosphate => 3-Phospho-D-glycerate. Reaction R00024. No gene is listed for this step.
Step 2: 3-Phospho-D-glycerate <=> 3-Phospho-D-glyceroyl phosphate. Reaction R01512 (pgk), as in step 7 of module M00001.
Step 3: 3-Phospho-D-glyceroyl phosphate <=> D-Glyceraldehyde 3-phosphate. Reaction R01061 (gap), as in step 6 of module M00001.
Step 4: D-Glyceraldehyde 3-phosphate <=> Glycerone phosphate. Reaction R01015 (DJ013_15620), as in step 5 of module M00001.
Step 5: D-Glyceraldehyde 3-phosphate + Glycerone phosphate <=> D-Fructose 1,6-bisphosphate. Reaction R01068 (DJ013_06395), as in step 4 of module M00001.
Step 6: D-Fructose 1,6-bisphosphate => D-Fructose 6-phosphate. D-Fructose 1,6-bisphosphate + H2O <=> D-Fructose 6-phosphate + Orthophosphate (R00762, EC 3.1.3.11). Catalysed by fructose-1,6-bisphosphatase I: DJ013_09535.
Step 7: D-Fructose 6-phosphate + D-Glyceraldehyde 3-phosphate <=> D-Erythrose 4-phosphate + D-Xylulose 5-phosphate. Reaction R01067 (DJ013_09725, DJ013_09730), as in step 1 of module M00007.
Step 8: D-Erythrose 4-phosphate + Glycerone phosphate => Sedoheptulose 1,7-bisphosphate. Sedoheptulose 1,7-bisphosphate <=> Glycerone phosphate + D-Erythrose 4-phosphate (R01829, EC 4.1.2.13). Catalysed by fructose-bisphosphate aldolase, class II: DJ013_06395.
Step 9: From the product of step 7: D-Erythrose 4-phosphate + D-Fructose 6-phosphate <=> Sedoheptulose 7-phosphate + D-Glyceraldehyde 3-phosphate. Reaction R08575 (fsa), as in step 2 of module M00007.
Step 10: From the product of step 8: Sedoheptulose 1,7-bisphosphate => Sedoheptulose 7-phosphate. Reaction R01845. No gene is listed for this step.
Step 11: Sedoheptulose 7-phosphate + D-Glyceraldehyde 3-phosphate <=> D-Ribose 5-phosphate + D-Xylulose 5-phosphate. Reaction R01641 (DJ013_09725, DJ013_09730), as in step 3 of module M00007.
Step 12: D-Ribose 5-phosphate <=> D-Ribulose 5-phosphate. Reaction R01056 (rpiB), as in step 5 of module M00007.
Step 13: From the product of step 11: D-Xylulose 5-phosphate <=> D-Ribulose 5-phosphate. Reaction R01529 (DJ013_08625), as in step 4 of module M00007.
Step 14: D-Ribulose 5-phosphate => D-Ribulose 1,5-bisphosphate. Reaction R01523. No gene is listed for this step.

Pentose phosphate pathway (Pentose phosphate cycle) (module M00004, partly present)
Step 1: beta-D-Glucose 6-phosphate => D-Glucono-1,5-lactone 6-phosphate. Reaction R02736 or R10907. No gene is listed for this step.
Step 2: D-Glucono-1,5-lactone 6-phosphate => 6-Phospho-D-gluconate. D-Glucono-1,5-lactone 6-phosphate + H2O <=> 6-Phospho-D-gluconate (R02035, EC 3.1.1.31). Catalysed by 6-phosphogluconolactonase: DJ013_06365.
Step 3: 6-Phospho-D-gluconate => D-Ribulose 5-phosphate. 6-Phospho-D-gluconate + NADP+ <=> D-Ribulose 5-phosphate + CO2 + NADPH + H+ (R01528, EC 1.1.1.44). Catalysed by 6-phosphogluconate dehydrogenase: DJ013_10580. Alternatively: 6-Phospho-D-gluconate + NAD+ <=> D-Ribulose 5-phosphate + CO2 + NADH + H+ (R10221, EC 1.1.1.343). Catalysed by 6-phosphogluconate dehydrogenase: DJ013_10580.
Step 4: D-Ribulose 5-phosphate <=> D-Xylulose 5-phosphate. Reaction R01529 (DJ013_08625), as in step 4 of module M00007.
Step 5: From the product of step 3: D-Ribulose 5-phosphate <=> D-Ribose 5-phosphate. Reaction R01056 (rpiB), as in step 5 of module M00007.
Step 6: D-Ribose 5-phosphate + D-Xylulose 5-phosphate <=> Sedoheptulose 7-phosphate + D-Glyceraldehyde 3-phosphate. Reaction R01641 (DJ013_09725, DJ013_09730), as in step 3 of module M00007.
Step 7: Sedoheptulose 7-phosphate + D-Glyceraldehyde 3-phosphate <=> D-Erythrose 4-phosphate + D-Fructose 6-phosphate. Reaction R08575 (fsa), as in step 2 of module M00007.
Step 8: D-Erythrose 4-phosphate + D-Xylulose 5-phosphate <=> D-Fructose 6-phosphate + D-Glyceraldehyde 3-phosphate. Reaction R01067 (DJ013_09725, DJ013_09730), as in step 1 of module M00007.
Step 9: D-Fructose 6-phosphate <=> alpha-D-Glucose 6-phosphate. Reaction R13199 (DJ013_03045), as in step 2 of module M00001.
Step 10: alpha-D-Glucose 6-phosphate <=> beta-D-Glucose 6-phosphate (R02739, EC 5.3.1.9). Catalysed by glucose-6-phosphate isomerase: DJ013_03045.

Semi-phosphorylative Entner-Doudoroff pathway, gluconate => glycerate-3P (module M00308, partly present)
Step 1: D-Gluconic acid => 2-Dehydro-3-deoxy-D-gluconate. Reaction R01538. No gene is listed for this step.
Step 2: 2-Dehydro-3-deoxy-D-gluconate => 2-Dehydro-3-deoxy-6-phospho-D-gluconate. ATP + 2-Dehydro-3-deoxy-D-gluconate <=> ADP + 2-Dehydro-3-deoxy-6-phospho-D-gluconate (R01541, EC 2.7.1.45). Catalysed by 2-dehydro-3-deoxygluconokinase: DJ013_05830, DJ013_09530.
Step 3: 2-Dehydro-3-deoxy-6-phospho-D-gluconate <=> D-Glyceraldehyde 3-phosphate + Pyruvate (R05605, EC 4.1.2.14). Catalysed by 2-dehydro-3-deoxyphosphogluconate aldolase / (4S)-4-hydroxy-2-oxoglutarate aldolase: DJ013_00470, DJ013_05825, DJ013_14450, DJ013_16035.
Step 4: D-Glyceraldehyde 3-phosphate <=> 3-Phospho-D-glyceroyl phosphate. Reaction R01061 (gap), as in step 6 of module M00001.
Step 5: 3-Phospho-D-glyceroyl phosphate <=> 3-Phospho-D-glycerate. Reaction R01512 (pgk), as in step 7 of module M00001.

Serine biosynthesis, glycerate-3P => serine (module M00020, partly present)
Step 1: 3-Phospho-D-glycerate => 3-Phosphonooxypyruvate. 3-Phospho-D-glycerate + NAD+ <=> 3-Phosphonooxypyruvate + NADH + H+ (R01513, EC 1.1.1.95). Catalysed by D-3-phosphoglycerate dehydrogenase / 2-oxoglutarate reductase: DJ013_01920, DJ013_13085.
Step 2: 3-Phosphonooxypyruvate => O-Phospho-L-serine. O-Phospho-L-serine + 2-Oxoglutarate <=> 3-Phosphonooxypyruvate + L-Glutamate (R04173, EC 2.6.1.52). Catalysed by phosphoserine aminotransferase: DJ013_07425.
Step 3: O-Phospho-L-serine => L-Serine. Reaction R00582. No gene is listed for this step.

Further reactions
Acetyl-CoA => Malonyl-CoA. ATP + Acetyl-CoA + HCO3- <=> ADP + Orthophosphate + Malonyl-CoA (R00742, EC 6.4.1.2). Catalysed by acetyl-CoA carboxylase, biotin carboxylase subunit: accC (DJ013_13950); acetyl-CoA carboxylase carboxyl transferase subunit alpha: DJ013_10975; acetyl-CoA carboxylase carboxyl transferase subunit beta: DJ013_16885; acetyl-CoA carboxylase biotin carboxyl carrier protein: accB (DJ013_13955).
Crotonoyl-CoA <=> (S)-3-Hydroxybutanoyl-CoA. (S)-3-Hydroxybutanoyl-CoA <=> Crotonoyl-CoA + H2O (R03026, EC 4.2.1.150). Catalysed by short-chain-enoyl-CoA hydratase: DJ013_18805.
(S)-3-Hydroxybutanoyl-CoA <=> Acetoacetyl-CoA. (S)-3-Hydroxybutanoyl-CoA + NAD+ <=> Acetoacetyl-CoA + NADH + H+ (R01975, EC 1.1.1.35). Catalysed by 3-hydroxyacyl-CoA dehydrogenase: DJ013_15470.
Acetoacetyl-CoA <=> Acetyl-CoA. 2 Acetyl-CoA <=> CoA + Acetoacetyl-CoA (R00238, EC 2.3.1.9). Catalysed by acetyl-CoA C-acetyltransferase: DJ013_06700, DJ013_07880.
Pyruvate => Oxaloacetate. ATP + Pyruvate + HCO3- <=> ADP + Orthophosphate + Oxaloacetate (R00344, EC 6.4.1.1). Catalysed by pyruvate carboxylase: DJ013_16410.
Hydrogen peroxide => Oxygen. 2 Hydrogen peroxide <=> Oxygen + 2 H2O (R00009, EC 1.11.1.6). Catalysed by catalase: DJ013_13000.
Glycine => L-Serine. 5,10-Methylenetetrahydrofolate + Glycine + H2O <=> Tetrahydrofolate + L-Serine (R00945, EC 2.1.2.1). Catalysed by glycine hydroxymethyltransferase: glyA (DJ013_07415).
Hydroxypyruvate => D-Glycerate. D-Glycerate + NAD+ <=> Hydroxypyruvate + NADH + H+ (R01388, EC 1.1.1.29). Catalysed by glycerate dehydrogenase: DJ013_15850.
(S)-Malate <=> Pyruvate. (S)-Malate + NAD+ <=> Pyruvate + CO2 + NADH + H+ (R00214, EC 1.1.1.38). Catalysed by malate dehydrogenase (oxaloacetate-decarboxylating): DJ013_09860.
Coenzyme M 7-mercaptoheptanoylthreonine-phosphate heterodisulfide => Coenzyme B + Coenzyme M. Coenzyme M 7-mercaptoheptanoylthreonine-phosphate heterodisulfide + Dihydromethanophenazine <=> Coenzyme B + Coenzyme M + Methanophenazine (R04540, EC 1.8.98.1). Catalysed by heterodisulfide reductase subunit D: DJ013_18050.
Acetate => Acetyl-CoA. ATP + Acetate + CoA <=> AMP + Diphosphate + Acetyl-CoA (R00235, EC 6.2.1.1). Catalysed by acetyl-CoA synthetase: acs (DJ013_11195).
10-Formyltetrahydrofolate => 5,10-Methenyltetrahydrofolate. 5,10-Methenyltetrahydrofolate + H2O <=> 10-Formyltetrahydrofolate + H+ (R01655, EC 3.5.4.9). Catalysed by methylenetetrahydrofolate dehydrogenase (NADP+) / methenyltetrahydrofolate cyclohydrolase: DJ013_00145.
5,10-Methenyltetrahydrofolate => 5,10-Methylenetetrahydrofolate. 5,10-Methylenetetrahydrofolate + NADP+ <=> 5,10-Methenyltetrahydrofolate + NADPH (R01220, EC 1.5.1.5). Catalysed by methylenetetrahydrofolate dehydrogenase (NADP+) / methenyltetrahydrofolate cyclohydrolase: DJ013_00145.
5,10-Methylenetetrahydrofolate => 5-Methyltetrahydrofolate. 5-Methyltetrahydrofolate + NAD+ <=> 5,10-Methylenetetrahydrofolate + NADH + H+ (R07168, EC 1.5.1.54). Catalysed by methylenetetrahydrofolate reductase (NADH): DJ013_21070.
Propanoyl-CoA => Propenoyl-CoA. Propanoyl-CoA + Oxygen <=> Propenoyl-CoA + Hydrogen peroxide (R12356, EC 1.3.3.6). Catalysed by acyl-CoA oxidase: DJ013_21460.
D-Ribulose 5-phosphate + Formaldehyde <=> D-arabino-Hex-3-ulose 6-phosphate (R05338, EC 4.1.2.43). Catalysed by 3-hexulose-6-phosphate synthase: DJ013_10535.
(S)-Malate <=> Pyruvate + CO2. (S)-Malate + NADP+ <=> Pyruvate + CO2 + NADPH + H+ (R00216, EC 1.1.1.40). Catalysed by malate dehydrogenase (oxaloacetate-decarboxylating)(NADP+): DJ013_03280.
L-Serine => O-Acetyl-L-serine. L-Serine + Acetyl-CoA <=> O-Acetyl-L-serine + CoA (R00586, EC 2.3.1.30). Catalysed by serine O-acetyltransferase: DJ013_07605, DJ013_07625, DJ013_21755.
D-Ribose 5-phosphate <=> 5-Phospho-alpha-D-ribose 1-diphosphate. ATP + D-Ribose 5-phosphate <=> AMP + 5-Phospho-alpha-D-ribose 1-diphosphate (R01049, EC 2.7.6.1). Catalysed by ribose-phosphate pyrophosphokinase: DJ013_05375.
2-Methylcitrate => (Z)-But-2-ene-1,2,3-tricarboxylate. 2-Methylcitrate <=> (Z)-But-2-ene-1,2,3-tricarboxylate + H2O (R04424, EC 4.2.1.79). Catalysed by 2-methylcitrate dehydratase: DJ013_17540.
Pyruvate => Acetyl-CoA. Pyruvate + CoA + NAD+ <=> Acetyl-CoA + CO2 + NADH + H+ (R00209, EC 1.2.1.104). Catalysed by pyruvate dehydrogenase E1 component subunit alpha: pdhA (DJ013_16710); pyruvate dehydrogenase E1 component subunit beta: DJ013_05305; dihydrolipoyl dehydrogenase: lpdA; pyruvate dehydrogenase E2 component (dihydrolipoyllysine-residue acetyltransferase): DJ013_04715.
Crotonoyl-CoA => Butanoyl-CoA. Butanoyl-CoA + NAD+ <=> Crotonoyl-CoA + NADH + H+ (R01171, EC 1.3.1.44). Catalysed by enoyl-[acyl-carrier protein] reductase / trans-2-enoyl-CoA reductase (NAD+): DJ013_04570.
Butanoyl-CoA => Crotonoyl-CoA. Butanoyl-CoA + FAD <=> FADH2 + Crotonoyl-CoA (R01175, EC 1.3.3.6). Catalysed by acyl-CoA oxidase: DJ013_21460.
2-Oxoglutarate => Succinyl-CoA. 2-Oxoglutarate + CoA + NAD+ <=> Succinyl-CoA + CO2 + NADH + H+ (R08549, EC 1.2.1.105). Catalysed by 2-oxoglutarate dehydrogenase E1 component: DJ013_08170; dihydrolipoyl dehydrogenase: lpdA; 2-oxoglutarate dehydrogenase E2 component (dihydrolipoamide succinyltransferase): DJ013_03180, DJ013_08165.
alpha-D-Glucose 6-phosphate <=> beta-D-Fructose 6-phosphate (R02740, EC 5.3.1.9). Catalysed by glucose-6-phosphate isomerase: DJ013_03045.
L-Serine => Ammonia + Pyruvate. L-Serine <=> Pyruvate + Ammonia (R00220, EC 4.3.1.19). Catalysed by threonine dehydratase: DJ013_17680.
Links beta-D-Glucose and D-Glucono-1,5-lactone. beta-D-Glucose + NAD+ <=> D-Glucono-1,5-lactone + NADH + H+ (R01520, EC 1.1.1.47). Catalysed by glucose 1-dehydrogenase: DJ013_20420.
D-Glucono-1,5-lactone => D-Gluconic acid. D-Glucono-1,5-lactone + H2O <=> D-Gluconic acid (R01519, EC 3.1.1.17). Catalysed by gluconolactonase: DJ013_07690, DJ013_15300.
Links beta-D-Glucose and D-Glucono-1,5-lactone. beta-D-Glucose + NADP+ <=> D-Glucono-1,5-lactone + NADPH + H+ (R01521, EC 1.1.1.47). Catalysed by glucose 1-dehydrogenase: DJ013_20420.

Other genes on the map
prpB (DJ013_17545): methylisocitrate lyase [K03417; EC 4.1.3.30]

Modules complete in this genome
Citrate cycle, first carbon oxidation, oxaloacetate => 2-oxoglutarate (M00010)
Citrate cycle, second carbon oxidation, 2-oxoglutarate => oxaloacetate (M00011)
Glycolysis, core module involving three-carbon compounds (M00002)
PRPP biosynthesis, ribose-5P => PRPP (M00005)
Glycolysis (Embden-Meyerhof pathway), glucose => pyruvate (M00001)
Pentose phosphate pathway, non-oxidative phase, fructose-6P => ribose-5P (M00007)
Glycine cleavage system (M00621)
Phosphate acetyltransferase-acetate kinase pathway, acetyl-CoA => acetate (M00579)
Pyruvate oxidation, pyruvate => acetyl-CoA (M00307)
Methylcitrate cycle (M00982)
